1384484.3 (emmamglass/ProbioticsAndWomensHealth): Glyoxylate and dicarboxylate metabolism
Organism: Adlercreutzia equolifaciens DSM 19450
3 reactions and 9 genes.
The model file names no subsystems; reactions are grouped by the subsystem or pathway that their identifiers have in BiGG, VMH, KEGG or MetaCyc, so a group may be only a fragment of its pathway.
Gene identifiers with a prefix, such as thm:CL1_1147, appear to be sequence matches in KEGG and can belong to other species.

1. Nad+ Oxidoreductase (rxn33328_c), EC 1.17.1.9, 1.2.1.2
   Formate + NAD → NADH + CO2  (cytosol)
   Genes: thm:CL1_1147 or afw:Anae109_3042 or aeq:AEQU_0416 or ccha:ELD05_11940 or aeq:AEQU_0415

2. Phosphoglycolate Phosphatase, Glyoxysomal (rxn35247_c), EC 3.1.3.18
   2-Phosphoglycolate + H2O → Glycolate + Phosphate  (cytosol)
   Genes: aeq:AEQU_0090 or aeq:AEQU_0789 or cli:Clim_1752

3. (2S)-ethylmalonyl-CoA epimerase (rxn16825_c), EC 5.1.99.1
   Ethylmalonyl-CoA ⇌ (2R)-ethylmalonyl-CoA  (cytosol)
   Genes: aeq:AEQU_2234